One subsystem of SRR9274774.asm1 (Gibbons-Lab/2021_microbiome_course_data), a genome-scale metabolic model of an organism or community that the file does not name: 3 reactions and 1 gene.
The model file names no subsystems; reactions are grouped by the subsystem or pathway that their identifiers have in BiGG, VMH, KEGG or MetaCyc, so a group may be only a fragment of its pathway.

reaction | equation | compartment | EC | gene rule | PMID
Cellulose synthase  UDP forming | H2O [cytosol] + 4 UDPglucose [cytosol] → Cellulose (n=4 repeating units) [periplasm] + 4 H+ [cytosol] + 4 UDP [cytosol] | several | - | - | -
Endo 1 4 D glucanase cellolose | Cellulose (n=4 repeating units) + H2O → 2 Cellobiose | periplasm | - | - | -
Beta glucosidase  periplasmic | Cellobiose + H2O → 2 D-Glucose | periplasm | - | k141_53_10 | -

Subsystem: Cell Envelope Biosynthesis, Cellulose Metabolism